Pentose phosphate pathway in Actinomyces graevenitzii
Subsystem of 55565.562 (emmamglass/ProbioticsAndWomensHealth), a genome-scale metabolic model of Actinomyces graevenitzii. It holds 11 reactions and 17 genes.
The model file names no subsystems; reactions are grouped by the subsystem or pathway that their identifiers have in BiGG, VMH, KEGG or MetaCyc, so a group may be only a fragment of its pathway.
Identifiers like snu:SPNA45_01674 are KEGG genes, often of other species, which seem to stand in for this genome's matching genes.

1. Phosphogluconate Dehydrogenase (Decarboxylating), EC 1.1.1.351, 1.1.1.44
   6-Phospho-D-gluconate + NADP ⇌ D-Ribulose5-phosphate + NADPH + CO2  (cytosol)
   Genes: snu:SPNA45_01674 or mkr:MKOR_00050

2. 5-phosphoribose isomerase, EC 5.3.1.6
   ribose-5-phosphate ⇌ D-Ribulose5-phosphate  (cytosol)
   Genes: mgg:MPLG2_3111 or ard:AXF14_08340

3. Erythrose-4-Phosphate Epimerase, EC 5.1.3.1
   D-Ribulose5-phosphate ⇌ D-Xylulose5-phosphate  (cytosol)
   Genes: asla:NCTC11923_01944

4. Transketolase, EC 2.2.1.1
   D-Xylulose5-phosphate + alpha-D-Ribose 5-phosphate ⇌ Sedoheptulose7-phosphate + Glyceraldehyde3-phosphate  (cytosol)
   Genes: asla:NCTC11923_00051

5. D-Fructose 6-phosphate:D-glyceraldehyde-3-phosphate glycolaldehyde transferase, EC 2.2.1.1
   D-Xylulose5-phosphate + D-Erythrose4-phosphate ⇌ Glyceraldehyde3-phosphate + 6-O-phosphonato-beta-D-fructofuranose  (cytosol)
   Genes: asla:NCTC11923_00051

6. Transaldolase, EC 2.2.1.2
   Glyceraldehyde3-phosphate + Sedoheptulose7-phosphate ⇌ D-fructose-6-phosphate + D-Erythrose4-phosphate  (cytosol)
   Genes: soo:FBF35_02895

7. Ribokinase, EC 2.7.1.15
   D-Ribose + ATP ⇌ ribose-5-phosphate + ADP + H+  (cytosol)
   Genes: csph:CSPHI_09775 or cfq:C2U38_13425 or amq:AMETH_1761 or psea:WY02_22125 or mbj:KQ51_01759

8. 5-phosphoribose pyrophosphorylase, EC 2.7.6.1
   ATP + ribose-5-phosphate ⇌ AMP + H+ + PRPP  (cytosol)
   Genes: ard:AXF14_02970

9. Deoxyribokinase, EC 2.7.1.15
   deoxyribose-5-phosphate + ADP + H+ ⇌ Thyminose + ATP  (cytosol)
   Genes: csph:CSPHI_09775 or cfq:C2U38_13425 or amq:AMETH_1761 or psea:WY02_22125 or mbj:KQ51_01759

10. Phosphoglucomutase, EC 5.4.2.2, 5.4.2.7
   Ribose 1-phosphate ⇌ alpha-D-Ribose 5-phosphate  (cytosol)
   Genes: stur:STURON_00823 or actz:CWT12_00495 or glo:Glov_1605

11. ATP:(R)-glycerate 2-phosphotransferase, EC 2.7.1.-, 2.7.1.165, 2.7.1.31
   Glycerate + ATP ⇌ ADP + H+ + 2-Phospho-D-glycerate  (cytosol)
   Genes: actc:CHIBA101_1440